Phenylalanine metabolism in Niabella soli DSM 19437
Subsystem of KBase model GCF_000243115.2, a genome-scale metabolic model of Niabella soli DSM 19437. It holds 4 reactions and 6 genes.
The model file names no subsystems; reactions are grouped by the subsystem or pathway that their identifiers have in BiGG, VMH, KEGG or MetaCyc, so a group may be only a fragment of its pathway.

- NAD + CoA + Acetaldehyde ⇌ NADH + Acetyl-CoA + H+ in the cytosol. acetaldehyde:NAD+ oxidoreductase (CoA-acetylating) (EC 1.2.1.10), encoded by NIASO_RS02545. KEGG R00228.
- NAD + 4 H+ + (3S)-3-Hydroxyadipyl-CoA ⇌ NADH + 3-Oxoadipyl-CoA in the cytosol. (S)-3-hydroxyacyl-CoA:NAD+ oxidoreductase (EC 1.1.1.157, 1.1.1.35), encoded by NIASO_RS10625 and NIASO_RS14415. KEGG R06941.
- 2-Oxoglutarate + L-Phenylalanine ⇌ L-Glutamate + Phenylpyruvate in the cytosol. L-Phenylalanine:2-oxoglutarate aminotransferase (EC 2.6.1.1, 2.6.1.5, 2.6.1.57), encoded by NIASO_RS01045 or NIASO_RS05765. KEGG R00694.
- O2 + Phenylpyruvate → CO2 + 2-Hydroxyphenylacetate in the cytosol. Phenylpyruvate:oxygen oxidoreductase (hydroxylating,decarboxylating) (EC 1.13.11.27), encoded by NIASO_RS06365. KEGG R01372.